One subsystem of Gluconobacter oxydans 621H SEED model (ModelSEED/ProjectNotebooks), a genome-scale metabolic model of Gluconobacter oxydans 621H: 9 reactions and 6 genes.

- Pyruvate + H+ + Glyceraldehyde3-phosphate → CO2 + 1-deoxy-D-xylulose5-phosphate in the cytosol. 1-Deoxy-D-xylulose-5-phosphate pyruvate-lyase (carboxylating) (EC 2.2.1.7), encoded by peg.236.
- NADP + 2-C-methyl-D-erythritol4-phosphate ⇌ NADPH + H+ + 1-deoxy-D-xylulose5-phosphate in the cytosol. 1-Deoxy-D-xylulose-5-phosphate isomeroreductase (EC 1.1.1.267), encoded by peg.1756.
- NADPH + H+ + 1-Hydroxy-2-methyl-2-butenyl 4-diphosphate → H2O + NADP + Isopentenyldiphosphate in the cytosol. isopentenyl-diphosphate:NAD(P)+ oxidoreductase (EC 1.17.1.2), encoded by peg.170.
- 7 Isopentenyldiphosphate + trans,trans,cis-Geranylgeranyl diphosphate → 7 PPi + Bactoprenyl diphosphate in the cytosol. di-trans,poly-cis-Decaprenyl-diphosphate:isopentenyl-diphosphate (EC 2.5.1.31), encoded by peg.1754.
- Isopentenyldiphosphate + Farnesyldiphosphate → PPi + trans,trans,cis-Geranylgeranyl diphosphate in the cytosol. Farnesyl diphosphate:Isopentenyl diphosphate farnesyl transferase (EC 2.5.1.-), encoded by peg.1754.
- NADPH + H+ + 1-Hydroxy-2-methyl-2-butenyl 4-diphosphate → H2O + NADP + DMAPP in the cytosol. dimethyallyl diphosphate:NADP+ oxidoreductase (EC 1.17.1.2), encoded by peg.170.
- CTP + 2-C-methyl-D-erythritol4-phosphate ⇌ PPi + 4--cytidine5-diphospho-2-C-methyl-D-erythritol in the cytosol. CTP: 2-C-Methyl-D-erythritol 4-phosphate cytidylyltransferase (EC 2.7.7.60), encoded by peg.1611.
- ATP + 4--cytidine5-diphospho-2-C-methyl-D-erythritol ⇌ ADP + 2-phospho-4--cytidine5-diphospho-2-C-methyl-D-erythritol in the cytosol. ATP: 4-(Cytidine 5'-diphospho)-2-C-methyl-D-erythritol (EC 2.7.1.148), encoded by peg.1501.
- 2-phospho-4--cytidine5-diphospho-2-C-methyl-D-erythritol ⇌ CMP + 2-C-methyl-D-erythritol2-4-cyclodiphosphate in the cytosol. 2-Phospho-4-(cytidine 5'-diphospho)-2-C-methyl-D-erythritol (EC 4.6.1.12), encoded by peg.1611.

Genes: peg.1611, peg.1501, peg.1754, peg.236, peg.170, peg.1756

Subsystem: Mevalonate Branch of Isoprenoid Biosynthesis